Path2Models BMID000000140808: Reactions with no subsystem (part 6 of 6)
Organism: Rhodothermus marinus SG0.5JP17-172
761 reactions and 474 genes.

760. MNXR61766_i, EC 3.4.19.5
   H2O + protein polypeptide chain ⇌ aspartate(1-) + protein polypeptide chain  (intracellular)
   Genes: MetaCyc_GJAN_1222_MONOMER

761. MNXR20651_i, EC 2.7.4.1
   ATP + long chain polyphosphate ⇌ long chain polyphosphate + ADP  (intracellular)
   Genes: MetaCyc_GJAN_1898_MONOMER